Tyrosine metabolism in an organism that the file does not name
Subsystem of ecMouseGEM_batch (ecModels, model), a genome-scale metabolic model of an organism that the file does not name. It holds 174 reactions and 46 genes.

1. MA-R04702, EC 4.1.1.-
   homogentisate + NADPH + O2 => CO2 + gentisate aldehyde + H2O + NADP+  (cytosol)

2. (No1)
   gentisate aldehyde + H2O + NAD+ + 1.3029e-05 prot_O54754 => 2,5-dihydroxybenzoate + 2 H+ + NADH  (cytosol)
   Genes: Aox1

3. (No1)
   gentisate aldehyde + H2O + O2 + 1.3029e-05 prot_O54754 => 2,5-dihydroxybenzoate + H+ + H2O2  (cytosol)
   Genes: Aox1

4. MA-R07701, EC 1.11.1.-, 1.6.3.1
   H+ + NADPH + O2 => H2O2 + NADP+  (cytosol)
   Genes: Duox1 or Duox2

5. Peroxidase, EC 1.11.1.7
   H2O2 + dopamine => 2 H2O + dopamine-O-quinone  (peroxisome)

6. Glutathione Transferase (No1)
   GSH [peroxisome] + dopamine-O-quinone [peroxisome] + 2.0276e-07 prot_Q9DCM2 [cytosol] => 5-S-glutathionyl-dopamine [peroxisome]
   Genes: Gstk1

7. Glutathione Transferase (reversible) (No1)
   5-S-glutathionyl-dopamine [peroxisome] + 1.2151e-07 prot_Q9DCM2 [cytosol] => GSH [peroxisome] + dopamine-O-quinone [peroxisome]
   Genes: Gstk1

8. Glutathione Transferase (No1)
   GSH [peroxisome] + L-dopaquinone [peroxisome] + 2.0276e-07 prot_Q9DCM2 [cytosol] => 5-S-glutathionyl-L-dopa [peroxisome]
   Genes: Gstk1

9. Glutathione Transferase (reversible) (No1)
   5-S-glutathionyl-L-dopa [peroxisome] + 1.2151e-07 prot_Q9DCM2 [cytosol] => GSH [peroxisome] + L-dopaquinone [peroxisome]
   Genes: Gstk1

10. Glutathione Transferase (No1)
   GSH [peroxisome] + adrenochrome [peroxisome] + 2.0276e-07 prot_Q9DCM2 [cytosol] => 5-S-glutathionyl-adrenochrome hydroquinone [peroxisome]
   Genes: Gstk1

11. Glutathione Transferase (reversible) (No1)
   5-S-glutathionyl-adrenochrome hydroquinone [peroxisome] + 1.2151e-07 prot_Q9DCM2 [cytosol] => GSH [peroxisome] + adrenochrome [peroxisome]
   Genes: Gstk1

12. Glutathione Transferase (No1)
   GSH [peroxisome] + noradrenochrome [peroxisome] + 2.0276e-07 prot_Q9DCM2 [cytosol] => 5-S-glutathionyl-noradrenochrome hydroquinone [peroxisome]
   Genes: Gstk1

13. Glutathione Transferase (reversible) (No1)
   5-S-glutathionyl-noradrenochrome hydroquinone [peroxisome] + 1.2151e-07 prot_Q9DCM2 [cytosol] => GSH [peroxisome] + noradrenochrome [peroxisome]
   Genes: Gstk1

14. Glutathione Transferase (No1)
   GSH [peroxisome] + L-dopachrome [peroxisome] + 2.0276e-07 prot_Q9DCM2 [cytosol] => 5-S-glutathionyl-dopachrome hydroquinone [peroxisome]
   Genes: Gstk1

15. Glutathione Transferase (reversible) (No1)
   5-S-glutathionyl-dopachrome hydroquinone [peroxisome] + 1.2151e-07 prot_Q9DCM2 [cytosol] => GSH [peroxisome] + L-dopachrome [peroxisome]
   Genes: Gstk1

16. Glutathione Transferase (No1)
   GSH [peroxisome] + dopaminochrome [peroxisome] + 2.0276e-07 prot_Q9DCM2 [cytosol] => 5-S-glutathionyl-aminochrome reduced [peroxisome]
   Genes: Gstk1

17. Glutathione Transferase (reversible) (No1)
   5-S-glutathionyl-aminochrome reduced [peroxisome] + 1.2151e-07 prot_Q9DCM2 [cytosol] => GSH [peroxisome] + dopaminochrome [peroxisome]
   Genes: Gstk1

18. Methionine Synthase, EC 2.1.1.13
   noradrenaline => 5 H+ + noradrenochrome  (endoplasmic reticulum)

19. Acetylation of Tyrosine, EC 2.3.1.1
   acetyl-CoA + tyrosine => CoA + H+ + N-Acetyl-Tyrosine  (mitochondria)

20. Alternative Route for Formation of Succinylacetone, from Fumarylacetoacetate
   fumarylacetoacetate + H+ + NADH => NAD+ + Succinyl-Acetoacetate  (cytosol)

21. Alternative Route for Formation of Succinylacetone, from Succinyl-Acetoacetate
   H+ + Succinyl-Acetoacetate => CO2 + Succinylacetone  (cytosol)

22. Alternative Route for Formation of Succinylacetone, from Maleylacetoacetate
   4-maleylacetoacetate + H+ + NADH => NAD+ + Succinyl-Acetoacetate  (cytosol)

23. Acetylation of 3-Methoxy-Tyrosine
   acetyl-CoA + 3-O-methyldopa => CoA + H+ + N-Acetylvanilalanine  (mitochondria)

24. (No1)
   H+ + phenylalanine + 3.0525e-05 prot_O88533 => CO2 + phenethylamine  (cytosol)
   Genes: Ddc

25. Formation of Tyraminium
   H+ + NADPH + O2 + phenethylamine => H2O + NADP+ + tyramine  (cytosol)

26. Formation of Dopamine
   H+ + NADPH + O2 + tyramine => dopamine + H2O + NADP+  (cytosol)

27. (No1)
   dopamine + PAPS + 0.00013889 prot_P52840 => dopamine-3-O-sulfate + H+ + PAP  (cytosol)
   Genes: Sult1a1

28. Dopamine 4-O-Sulfotransferase (No1)
   dopamine + PAPS + 0.00013889 prot_P52840 => H+ + PAP + Dopamine 4-O-Sulphate  (cytosol)
   Genes: Sult1a1

29. Dopamine 4-O-Glucuronidation (arm)
   dopamine + UDP-glucuronate => pmet_MA-R12002  (cytosol)
   Genes: Chsy3 or Csgalnact1 or Csgalnact2 or (Chpf and Chsy1)

30. Dopamine 4-O-Glucuronidation (No1)
   0.0034722 prot_Q5DTK1 + pmet_MA-R12002 => H+ + UDP + Dopamine-4-O-Glucuronide  (cytosol)
   Genes: Chsy3

31. Dopamine 4-O-Glucuronidation (No2)
   0.0034722 prot_Q8BJQ9 + pmet_MA-R12002 => H+ + UDP + Dopamine-4-O-Glucuronide  (cytosol)
   Genes: Csgalnact1

32. Dopamine 4-O-Glucuronidation (No3)
   0.0034722 prot_Q8C1F4 + pmet_MA-R12002 => H+ + UDP + Dopamine-4-O-Glucuronide  (cytosol)
   Genes: Csgalnact2

33. Dopamine 4-O-Glucuronidation (No4)
   0.0034722 prot_Q6IQX7 + 0.0034722 prot_Q6ZQ11 + pmet_MA-R12002 => H+ + UDP + Dopamine-4-O-Glucuronide  (cytosol)
   Genes: Chpf and Chsy1

34. Dopamine 3-O-Glucuronidation (arm)
   dopamine + UDP-glucuronate => pmet_MA-R12003  (cytosol)
   Genes: Chsy3 or Csgalnact1 or Csgalnact2 or (Chpf and Chsy1)

35. Dopamine 3-O-Glucuronidation (No1)
   0.0034722 prot_Q5DTK1 + pmet_MA-R12003 => H+ + UDP + Dopamine-3-O-Glucuronide  (cytosol)
   Genes: Chsy3

36. Dopamine 3-O-Glucuronidation (No2)
   0.0034722 prot_Q8BJQ9 + pmet_MA-R12003 => H+ + UDP + Dopamine-3-O-Glucuronide  (cytosol)
   Genes: Csgalnact1

37. Dopamine 3-O-Glucuronidation (No3)
   0.0034722 prot_Q8C1F4 + pmet_MA-R12003 => H+ + UDP + Dopamine-3-O-Glucuronide  (cytosol)
   Genes: Csgalnact2

38. Dopamine 3-O-Glucuronidation (No4)
   0.0034722 prot_Q6IQX7 + 0.0034722 prot_Q6ZQ11 + pmet_MA-R12003 => H+ + UDP + Dopamine-3-O-Glucuronide  (cytosol)
   Genes: Chpf and Chsy1

39. Tyrosinase: Dopamine Oxidation (No1)
   2 dopamine + O2 + 5.0505e-06 prot_P11344 => 2 dopamine-O-quinone + 2 H2O  (cytosol)
   Genes: Tyr

40. Dopamine-O-Quinone Oxidase
   dopamine-O-quinone + H2O2 => H2O + 6-Hydroxydopamine-Quinone  (cytosol)

41. Dopamine-O-Quinone Cysteine Addition
   cysteine + dopamine-O-quinone => 5-S-Cysteinyldopamine  (cytosol)

42. (No1)
   PAPS + tyramine + 0.00013889 prot_P52840 => H+ + PAP + tyramine-O-sulfate  (cytosol)
   Genes: Sult1a1

43. (arm)
   H2O + O2 + phenethylamine => pmet_MA-R04682  (cytosol)
   Genes: Aoc1 or Aoc2 or Aoc3 or Maoa or Maob

44. (No1)
   6.9444e-05 prot_Q8JZQ5 + pmet_MA-R04682 => H+ + H2O2 + NH3 + phenylacetaldehyde  (cytosol)
   Genes: Aoc1

45. (arm)
   H2O + NAD+ + phenylacetaldehyde => pmet_MA-R04683  (cytosol)
   Genes: Aldh1a3 or Aldh3a1 or Aldh3b1 or Aldh3b2

46. (No1)
   8.4175e-05 prot_Q9JHW9 + pmet_MA-R04683 => 2 H+ + NADH + phenylacetate  (cytosol)
   Genes: Aldh1a3

47. (arm)
   2 H+ + NADPH + phenylacetate => pmet_MA-R04686  (cytosol)
   Genes: Aldh1a3 or Aldh3a1 or Aldh3b1 or Aldh3b2

48. (No1)
   5.787e-05 prot_Q9JHW9 + pmet_MA-R04686 => H2O + NADP+ + phenylacetaldehyde  (cytosol)
   Genes: Aldh1a3

49. (reversible) (arm)
   H2O + NADP+ + phenylacetaldehyde => pmet_MA-R04686_REV  (cytosol)
   Genes: Aldh1a3 or Aldh3a1 or Aldh3b1 or Aldh3b2

50. (reversible) (No1)
   5.787e-05 prot_Q9JHW9 + pmet_MA-R04686_REV => 2 H+ + NADPH + phenylacetate  (cytosol)
   Genes: Aldh1a3

51. (reversible) (No2)
   8.3921e-06 prot_P47739 + pmet_MA-R04686_REV => 2 H+ + NADPH + phenylacetate  (cytosol)
   Genes: Aldh3a1

52. (reversible) (No3)
   8.3921e-06 prot_Q80VQ0 + pmet_MA-R04686_REV => 2 H+ + NADPH + phenylacetate  (cytosol)
   Genes: Aldh3b1

53. (reversible) (No4)
   5.5556e-06 prot_E9Q3E1 + pmet_MA-R04686_REV => 2 H+ + NADPH + phenylacetate  (cytosol)
   Genes: Aldh3b2

54. (No2)
   7.9139e-06 prot_P47739 + pmet_MA-R04686 => H2O + NADP+ + phenylacetaldehyde  (cytosol)
   Genes: Aldh3a1

55. (No3)
   7.9139e-06 prot_Q80VQ0 + pmet_MA-R04686 => H2O + NADP+ + phenylacetaldehyde  (cytosol)
   Genes: Aldh3b1

56. (No4)
   4.1152e-06 prot_E9Q3E1 + pmet_MA-R04686 => H2O + NADP+ + phenylacetaldehyde  (cytosol)
   Genes: Aldh3b2

57. (No2)
   1.4775e-05 prot_P47739 + pmet_MA-R04683 => 2 H+ + NADH + phenylacetate  (cytosol)
   Genes: Aldh3a1

58. (No3)
   1.4775e-05 prot_Q80VQ0 + pmet_MA-R04683 => 2 H+ + NADH + phenylacetate  (cytosol)
   Genes: Aldh3b1

59. (No4)
   5.5556e-06 prot_E9Q3E1 + pmet_MA-R04683 => 2 H+ + NADH + phenylacetate  (cytosol)
   Genes: Aldh3b2

60. (No2)
   0.00024802 prot_Q812C9 + pmet_MA-R04682 => H+ + H2O2 + NH3 + phenylacetaldehyde  (cytosol)
   Genes: Aoc2

61. (No3)
   0.00024802 prot_O70423 + pmet_MA-R04682 => H+ + H2O2 + NH3 + phenylacetaldehyde  (cytosol)
   Genes: Aoc3

62. (No4)
   0.00018756 prot_Q64133 + pmet_MA-R04682 => H+ + H2O2 + NH3 + phenylacetaldehyde  (cytosol)
   Genes: Maoa

63. (No5)
   0.00018756 prot_Q8BW75 + pmet_MA-R04682 => H+ + H2O2 + NH3 + phenylacetaldehyde  (cytosol)
   Genes: Maob

64. (No1)
   noradrenaline + PAPS + 0.00013889 prot_P52840 => H+ + norepinephrine sulfate + PAP  (cytosol)
   Genes: Sult1a1

65. (arm)
   H2O + methylamine + O2 => pmet_MA-R08529  (cytosol)
   Genes: Aoc1 or Aoc2 or Aoc3

66. (No1)
   6.9444e-05 prot_Q8JZQ5 + pmet_MA-R08529 => formaldehyde + H+ + H2O2 + NH3  (cytosol)
   Genes: Aoc1

67. (No1)
   formaldehyde + GSH + 0.0021872 prot_P38060 => hydroxymethylglutathione  (cytosol)
   Genes: Hmgcl

68. (reversible) (No1)
   hydroxymethylglutathione + 0.0021872 prot_P38060 => formaldehyde + GSH  (cytosol)
   Genes: Hmgcl

69. (arm)
   formaldehyde + GSH + NAD+ => pmet_MA-R08530  (cytosol)
   Genes: Adh1 or Adh4 or Adh5 or Adh6b or Adh7 or Adhfe1

70. (No1)
   0.00038742 prot_P00329 + pmet_MA-R08530 => formylglutathione + H+ + NADH  (cytosol)
   Genes: Adh1

71. (reversible) (arm)
   formylglutathione + H+ + NADH => pmet_MA-R08530_REV  (cytosol)
   Genes: Adh1 or Adh4 or Adh5 or Adh6b or Adh7 or Adhfe1

72. (reversible) (No1)
   1.292e-06 prot_P00329 + pmet_MA-R08530_REV => formaldehyde + GSH + NAD+  (cytosol)
   Genes: Adh1

73. 2, 3-Dihydro-1H-Indole-5, 6-Dione Glutathione Conjugation (No1)
   GSH + 2,3-Dihydro-1H-Indole-5,6-Dione + 2.0276e-07 prot_Q8R5I6 => 4-S-Glutathionyl-5,6-Dihydroxyindoline  (cytosol)
   Genes: Gstm7

74. 2, 3-Dihydro-1H-Indole-5, 6-Dione Glutathione Conjugation (reversible) (No1)
   4-S-Glutathionyl-5,6-Dihydroxyindoline + 1.2151e-07 prot_Q8R5I6 => GSH + 2,3-Dihydro-1H-Indole-5,6-Dione  (cytosol)
   Genes: Gstm7

75. 2, 3-Dihydro-1H-Indole-5, 6-Dione Tautomerization
   2,3-Dihydro-1H-Indole-5,6-Dione => dopaminochrome  (cytosol)

76. 2, 3-Dihydro-1H-Indole-5, 6-Dione Tautomerization (reversible)
   dopaminochrome => 2,3-Dihydro-1H-Indole-5,6-Dione  (cytosol)

77. Dt-Diaphorase: NADP Quinone Oxireductase (No1)
   H+ + NADPH + 2,3-Dihydro-1H-Indole-5,6-Dione + 2.3742e-08 prot_Q64669 => leukoaminochrome + NADP+  (cytosol)
   Genes: Nqo1

78. Leukoaminochrome Autoxidation
   leukoaminochrome + O2 => H2O2 + 2,3-Dihydro-1H-Indole-5,6-Dione  (cytosol)

79. Dt-Diaphorase: NAD Quinone Oxireductase (No1)
   H+ + NADH + 2,3-Dihydro-1H-Indole-5,6-Dione + 1.4468e-06 prot_Q64669 => leukoaminochrome + NAD+  (cytosol)
   Genes: Nqo1

80. Tyrosinase: 5, 6-Dihydroxyindole Oxygen Oxidoreductase (No1)
   2 dopaminochrome + O2 + 4.1275e-05 prot_P11344 => 2 H2O + 2 indole-5,6-quinone  (cytosol)
   Genes: Tyr

81. MA-R08540
   5,6-dihydroxyindole-2-carboxylate + O2 + indole-5,6-quinone => H2O + eumelanin  (cytosol)

82. (reversible) (No2)
   0.013889 prot_Q9QYY9 + pmet_MA-R08530_REV => formaldehyde + GSH + NAD+  (cytosol)
   Genes: Adh4

83. (reversible) (No3)
   8.0515e-06 prot_P28474 + pmet_MA-R08530_REV => formaldehyde + GSH + NAD+  (cytosol)
   Genes: Adh5

84. (reversible) (No4)
   1.292e-06 prot_Q64437 + pmet_MA-R08530_REV => formaldehyde + GSH + NAD+  (cytosol)
   Genes: Adh7

85. (reversible) (No5)
   6.7751e-06 prot_Q8R0N6 + pmet_MA-R08530_REV => formaldehyde + GSH + NAD+  (cytosol)
   Genes: Adhfe1

86. (No2)
   0.013889 prot_Q9QYY9 + pmet_MA-R08530 => formylglutathione + H+ + NADH  (cytosol)
   Genes: Adh4

87. (No3)
   0.00011111 prot_P28474 + pmet_MA-R08530 => formylglutathione + H+ + NADH  (cytosol)
   Genes: Adh5

88. (No4)
   0.00038742 prot_Q64437 + pmet_MA-R08530 => formylglutathione + H+ + NADH  (cytosol)
   Genes: Adh7

89. (No5)
   5.0505e-06 prot_Q8R0N6 + pmet_MA-R08530 => formylglutathione + H+ + NADH  (cytosol)
   Genes: Adhfe1

90. (No2)
   4.9603e-05 prot_Q812C9 + pmet_MA-R08529 => formaldehyde + H+ + H2O2 + NH3  (cytosol)
   Genes: Aoc2

91. (No3)
   4.9603e-05 prot_O70423 + pmet_MA-R08529 => formaldehyde + H+ + H2O2 + NH3  (cytosol)
   Genes: Aoc3

92. (No1)
   PAPS + triiodothyronine + 0.00013889 prot_P52840 => 3,5,3-triiodothyronine-4-sulfate + H+ + PAP  (cytosol)
   Genes: Sult1a1

93. (No1)
   O2 + tetrahydrobiopterin + tyrosine + 0.00047893 prot_P24529 => 4alpha-hydroxytetrahydrobiopterin + L-dopa  (cytosol)
   Genes: Th

94. (No1)
   2 L-dopa + O2 + 4.1275e-05 prot_P11344 => 2 H2O + 2 L-dopaquinone  (cytosol)
   Genes: Tyr

95. (No1)
   O2 + 2 tyrosine + 4.1275e-05 prot_P11344 => 2 L-dopa  (cytosol)
   Genes: Tyr

96. (No1)
   2 4-coumarate + O2 + 4.1275e-05 prot_P11344 => 2 caffeate  (cytosol)
   Genes: Tyr

97. Methylamine Oxidase (arm)
   H2O + methylamine + O2 => pmet_MA-R01515  (cytosol)
   Genes: Aoc1 or Aoc2 or Aoc3

98. Methylamine Oxidase (No1)
   6.9444e-05 prot_Q8JZQ5 + pmet_MA-R01515 => formaldehyde + H2O2 + NH4+  (cytosol)
   Genes: Aoc1

99. Methylamine Oxidase (No2)
   4.9603e-05 prot_Q812C9 + pmet_MA-R01515 => formaldehyde + H2O2 + NH4+  (cytosol)
   Genes: Aoc2

100. Methylamine Oxidase (No3)
   4.9603e-05 prot_O70423 + pmet_MA-R01515 => formaldehyde + H2O2 + NH4+  (cytosol)
   Genes: Aoc3

101. Tyrosinase (No1)
   5,6-dihydroxyindole-2-carboxylate + 2.9394e-05 prot_P07147 => Melanin  (cytosol)
   Genes: Tyrp1

102. Glucuronosyltransferase (No1)
   UDP-glucuronate + 3,5,3,5-Tetraiodothyroacetate + 0.0034722 prot_Q63886 => H+ + UDP + 3,5,3,5-Tetraiodothyroacetate-Beta-D-Glucuronoside  (cytosol)
   Genes: Ugt1a1

103. Glucuronosyltransferase (arm)
   UDP-glucuronate + 3,5,3,5-Tetraiodothyroacetate => pmet_MA-R02617  (endoplasmic reticulum)
   Genes: Ugt1a1 or Ugt1a2 or Ugt1a5 or Ugt1a6b or Ugt1a7c or Ugt2b1

104. Glucuronosyltransferase (No1)
   0.0034722 prot_Q63886 [cytosol] + pmet_MA-R02617 [endoplasmic reticulum] => H+ [endoplasmic reticulum] + UDP [endoplasmic reticulum] + 3,5,3,5-Tetraiodothyroacetate-Beta-D-Glucuronoside [endoplasmic reticulum]
   Genes: Ugt1a1

105. Glucuronosyltransferase (No2)
   0.0034722 prot_P70691 [cytosol] + pmet_MA-R02617 [endoplasmic reticulum] => H+ [endoplasmic reticulum] + UDP [endoplasmic reticulum] + 3,5,3,5-Tetraiodothyroacetate-Beta-D-Glucuronoside [endoplasmic reticulum]
   Genes: Ugt1a2

106. Glucuronosyltransferase (No3)
   0.0034722 prot_Q6ZQM8 [cytosol] + pmet_MA-R02617 [endoplasmic reticulum] => H+ [endoplasmic reticulum] + UDP [endoplasmic reticulum] + 3,5,3,5-Tetraiodothyroacetate-Beta-D-Glucuronoside [endoplasmic reticulum]

107. Glucuronosyltransferase (No1)
   UDP-glucuronate + 3,3,5-Triiodothyroacetate + 0.0034722 prot_Q63886 => H+ + UDP + 3,3,5-Triiodothyroacetate-Beta-D-Glucuronoside  (cytosol)
   Genes: Ugt1a1

108. Glucuronosyltransferase (arm)
   UDP-glucuronate + 3,3,5-Triiodothyroacetate => pmet_MA-R02627  (endoplasmic reticulum)
   Genes: Ugt1a1 or Ugt1a2 or Ugt1a5 or Ugt1a6b or Ugt1a7c or Ugt2b1

109. Glucuronosyltransferase (No1)
   0.0034722 prot_Q63886 [cytosol] + pmet_MA-R02627 [endoplasmic reticulum] => H+ [endoplasmic reticulum] + UDP [endoplasmic reticulum] + 3,3,5-Triiodothyroacetate-Beta-D-Glucuronoside [endoplasmic reticulum]
   Genes: Ugt1a1

110. Glucuronosyltransferase (No2)
   0.0034722 prot_P70691 [cytosol] + pmet_MA-R02627 [endoplasmic reticulum] => H+ [endoplasmic reticulum] + UDP [endoplasmic reticulum] + 3,3,5-Triiodothyroacetate-Beta-D-Glucuronoside [endoplasmic reticulum]
   Genes: Ugt1a2

111. Glucuronosyltransferase (No3)
   0.0034722 prot_Q6ZQM8 [cytosol] + pmet_MA-R02627 [endoplasmic reticulum] => H+ [endoplasmic reticulum] + UDP [endoplasmic reticulum] + 3,3,5-Triiodothyroacetate-Beta-D-Glucuronoside [endoplasmic reticulum]

112. Glucuronosyltransferase (No1)
   UDP-glucuronate + 3,5,3-Triiodothyroacetate + 0.0034722 prot_Q63886 => H+ + UDP + 3,5,3-Triiodothyroacetate-Beta-D-Glucuronoside  (cytosol)
   Genes: Ugt1a1

113. Glucuronosyltransferase (arm)
   UDP-glucuronate + 3,5,3-Triiodothyroacetate => pmet_MA-R02631  (endoplasmic reticulum)
   Genes: Ugt1a1 or Ugt1a2 or Ugt1a5 or Ugt1a6b or Ugt1a7c or Ugt2b1

114. Glucuronosyltransferase (No1)
   0.0034722 prot_Q63886 [cytosol] + pmet_MA-R02631 [endoplasmic reticulum] => H+ [endoplasmic reticulum] + UDP [endoplasmic reticulum] + 3,5,3-Triiodothyroacetate-Beta-D-Glucuronoside [endoplasmic reticulum]
   Genes: Ugt1a1

115. Glucuronosyltransferase (No2)
   0.0034722 prot_P70691 [cytosol] + pmet_MA-R02631 [endoplasmic reticulum] => H+ [endoplasmic reticulum] + UDP [endoplasmic reticulum] + 3,5,3-Triiodothyroacetate-Beta-D-Glucuronoside [endoplasmic reticulum]
   Genes: Ugt1a2

116. Glucuronosyltransferase (No3)
   0.0034722 prot_Q6ZQM8 [cytosol] + pmet_MA-R02631 [endoplasmic reticulum] => H+ [endoplasmic reticulum] + UDP [endoplasmic reticulum] + 3,5,3-Triiodothyroacetate-Beta-D-Glucuronoside [endoplasmic reticulum]

117. Glucuronosyltransferase (No1)
   UDP-glucuronate + 3,5-Diiodothyroacetate + 0.0034722 prot_Q63886 => H+ + UDP + 3,5-Diiodothyroacetate-Beta-D-Glucuronoside  (cytosol)
   Genes: Ugt1a1

118. Glucuronosyltransferase (arm)
   UDP-glucuronate + 3,5-Diiodothyroacetate => pmet_MA-R02637  (endoplasmic reticulum)
   Genes: Ugt1a1 or Ugt1a2 or Ugt1a5 or Ugt1a6b or Ugt1a7c or Ugt2b1

119. Glucuronosyltransferase (No1)
   0.0034722 prot_Q63886 [cytosol] + pmet_MA-R02637 [endoplasmic reticulum] => H+ [endoplasmic reticulum] + UDP [endoplasmic reticulum] + 3,5-Diiodothyroacetate-Beta-D-Glucuronoside [endoplasmic reticulum]
   Genes: Ugt1a1

120. Glucuronosyltransferase (No2)
   0.0034722 prot_P70691 [cytosol] + pmet_MA-R02637 [endoplasmic reticulum] => H+ [endoplasmic reticulum] + UDP [endoplasmic reticulum] + 3,5-Diiodothyroacetate-Beta-D-Glucuronoside [endoplasmic reticulum]
   Genes: Ugt1a2

121. Glucuronosyltransferase (No3)
   0.0034722 prot_Q6ZQM8 [cytosol] + pmet_MA-R02637 [endoplasmic reticulum] => H+ [endoplasmic reticulum] + UDP [endoplasmic reticulum] + 3,5-Diiodothyroacetate-Beta-D-Glucuronoside [endoplasmic reticulum]

122. Peroxidase (arm)
   H2O2 + dopamine => pmet_MA-R03391  (lysosome)
   Genes: Mpo or Prdx6

123. Peroxidase (No1)
   8.6806e-07 prot_P11247 [cytosol] + pmet_MA-R03391 [lysosome] => 2 H2O [lysosome] + dopamine-O-quinone [lysosome]
   Genes: Mpo

124. Peroxidase (No2)
   0.0027778 prot_P99029 [cytosol] + pmet_MA-R03391 [lysosome] => 2 H2O [lysosome] + dopamine-O-quinone [lysosome]
   Genes: Prdx6

125. Tyrosinase (No1)
   O2 [Golgi apparatus] + hordenine [Golgi apparatus] + 4.1275e-05 prot_P11344 [cytosol] => H2O [Golgi apparatus] + N,N-dimethyldopaminequinone [Golgi apparatus]
   Genes: Tyr

126. Tyrosinase (No1)
   O2 [lysosome] + hordenine [lysosome] + 4.1275e-05 prot_P11344 [cytosol] => H2O [lysosome] + N,N-dimethyldopaminequinone [lysosome]
   Genes: Tyr

127. 3, 4-Dihydroxyphenylethanol:NADP+ Reductase (No1)
   3,4-dihydroxyphenylacetaldehyde + H+ + NADPH + 1.0365e-05 prot_Q9JII6 => NADP+ + 3,4-Dihydroxyphenylethanol  (cytosol)
   Genes: Akr1a1

128. MA-R09733
   H+ + L-dopachrome => CO2 + 5,6-dihydroxyindole  (cytosol)

129. (No1)
   O2 + 2 5,6-dihydroxyindole + 4.1275e-05 prot_P11344 => 2 H2O + 2 indole-5,6-quinone  (cytosol)
   Genes: Tyr

130. RE3198C
   H+ + L-dopachrome + NADH => 2-carboxy-2,3-dihydro-5,6-dihydroxyindole + NAD+  (cytosol)

131. RE3198C (reversible)
   2-carboxy-2,3-dihydro-5,6-dihydroxyindole + NAD+ => H+ + L-dopachrome + NADH  (cytosol)

132. L-Dopachrome Decarboxylation
   H+ + L-dopachrome => CO2 + dopaminochrome  (cytosol)

133. (No1)
   2 2-carboxy-2,3-dihydro-5,6-dihydroxyindole + O2 + 4.1275e-05 prot_P11344 => 2 H2O + 2 L-dopachrome  (cytosol)
   Genes: Tyr

134. Formation of Vanil-Lactate
   H+ + NADH + Vanilpyruvic Acid => NAD+ + Vanil-Lactate  (cytosol)

135. Formation of Vanil-Lactate (reversible)
   NAD+ + Vanil-Lactate => H+ + NADH + Vanilpyruvic Acid  (cytosol)

136. Formation of Vanilpyruvic Acid from Vanilalanine (reversible) (arm)
   glutamate + Vanilpyruvic Acid => pmet_MA-R11467_REV  (cytosol)
   Genes: Gpt or Gpt2

137. Formation of Vanilpyruvic Acid from Vanilalanine (reversible) (No1)
   1.6244e-05 prot_Q8QZR5 + pmet_MA-R11467_REV => 3-O-methyldopa + AKG  (cytosol)
   Genes: Gpt

138. Formation of Vanilpyruvic Acid from Vanilalanine (arm)
   3-O-methyldopa + AKG => pmet_MA-R11467  (cytosol)
   Genes: Gpt or Gpt2

139. Formation of Vanilpyruvic Acid from Vanilalanine (No1)
   1.6244e-05 prot_Q8QZR5 + pmet_MA-R11467 => glutamate + Vanilpyruvic Acid  (cytosol)
   Genes: Gpt

140. Formation of Vanilpyruvic Acid from Vanilalanine (No2)
   1.6244e-05 prot_Q8BGT5 + pmet_MA-R11467 => glutamate + Vanilpyruvic Acid  (cytosol)
   Genes: Gpt2

141. Formation of Vanilpyruvic Acid from Vanilalanine (reversible) (No2)
   1.6244e-05 prot_Q8BGT5 + pmet_MA-R11467_REV => 3-O-methyldopa + AKG  (cytosol)
   Genes: Gpt2

142. Cysteinylglycine Dipeptidase
   H2O + 5-S-Cysteinylglycine Dopa => glycine + 5-S-cysteinyldopa  (extracellular)

143. (arm)
   H2O + NAD+ + phenylacetaldehyde => pmet_MA-R04685  (mitochondria)
   Genes: Aldh1a3 or Aldh3a1 or Aldh3b1 or Aldh3b2

144. (No1)
   8.4175e-05 prot_Q9JHW9 [cytosol] + pmet_MA-R04685 [mitochondria] => 2 H+ [mitochondria] + NADH [mitochondria] + phenylacetate [mitochondria]
   Genes: Aldh1a3

145. (arm)
   2 H+ + NADPH + phenylacetate => pmet_MA-R04687  (mitochondria)
   Genes: Aldh1a3 or Aldh3a1 or Aldh3b1 or Aldh3b2

146. (No1)
   5.787e-05 prot_Q9JHW9 [cytosol] + pmet_MA-R04687 [mitochondria] => H2O [mitochondria] + NADP+ [mitochondria] + phenylacetaldehyde [mitochondria]
   Genes: Aldh1a3

147. (reversible) (arm)
   H2O + NADP+ + phenylacetaldehyde => pmet_MA-R04687_REV  (mitochondria)
   Genes: Aldh1a3 or Aldh3a1 or Aldh3b1 or Aldh3b2

148. (reversible) (No1)
   5.787e-05 prot_Q9JHW9 [cytosol] + pmet_MA-R04687_REV [mitochondria] => 2 H+ [mitochondria] + NADPH [mitochondria] + phenylacetate [mitochondria]
   Genes: Aldh1a3

149. (reversible) (No2)
   8.3921e-06 prot_P47739 [cytosol] + pmet_MA-R04687_REV [mitochondria] => 2 H+ [mitochondria] + NADPH [mitochondria] + phenylacetate [mitochondria]
   Genes: Aldh3a1

150. (reversible) (No3)
   8.3921e-06 prot_Q80VQ0 [cytosol] + pmet_MA-R04687_REV [mitochondria] => 2 H+ [mitochondria] + NADPH [mitochondria] + phenylacetate [mitochondria]
   Genes: Aldh3b1

151. (reversible) (No4)
   5.5556e-06 prot_E9Q3E1 [cytosol] + pmet_MA-R04687_REV [mitochondria] => 2 H+ [mitochondria] + NADPH [mitochondria] + phenylacetate [mitochondria]
   Genes: Aldh3b2

152. (No2)
   7.9139e-06 prot_P47739 [cytosol] + pmet_MA-R04687 [mitochondria] => H2O [mitochondria] + NADP+ [mitochondria] + phenylacetaldehyde [mitochondria]
   Genes: Aldh3a1

153. (No3)
   7.9139e-06 prot_Q80VQ0 [cytosol] + pmet_MA-R04687 [mitochondria] => H2O [mitochondria] + NADP+ [mitochondria] + phenylacetaldehyde [mitochondria]
   Genes: Aldh3b1

154. (No4)
   4.1152e-06 prot_E9Q3E1 [cytosol] + pmet_MA-R04687 [mitochondria] => H2O [mitochondria] + NADP+ [mitochondria] + phenylacetaldehyde [mitochondria]
   Genes: Aldh3b2

155. (No2)
   1.4775e-05 prot_P47739 [cytosol] + pmet_MA-R04685 [mitochondria] => 2 H+ [mitochondria] + NADH [mitochondria] + phenylacetate [mitochondria]
   Genes: Aldh3a1

156. (No3)
   1.4775e-05 prot_Q80VQ0 [cytosol] + pmet_MA-R04685 [mitochondria] => 2 H+ [mitochondria] + NADH [mitochondria] + phenylacetate [mitochondria]
   Genes: Aldh3b1

157. (No4)
   5.5556e-06 prot_E9Q3E1 [cytosol] + pmet_MA-R04685 [mitochondria] => 2 H+ [mitochondria] + NADH [mitochondria] + phenylacetate [mitochondria]
   Genes: Aldh3b2

158. (No1)
   2 H+ + H2O2 + 2 iodide + 8.0283e-06 prot_P35419 => 2 H2O + iodine  (cytosol)
   Genes: Tpo

159. (No1)
   3-iodo-L-tyrosine + iodine + 8.0283e-06 prot_P35419 => 3,5-diiodo-L-tyrosine + H+ + iodide  (cytosol)
   Genes: Tpo

160. (No1)
   iodine + tyrosine + 8.0283e-06 prot_P35419 => 3-iodo-L-tyrosine + H+ + iodide  (cytosol)
   Genes: Tpo

161. Steryl-Sulfatase (No1)
   H2O [Golgi apparatus] + 3,3-diiodo-L-thyronine-4-O-sulfate [Golgi apparatus] + 4.2867e-05 prot_P50427 [cytosol] => H+ [Golgi apparatus] + sulfate [Golgi apparatus] + 3,3-diiodo-L-thyronine [Golgi apparatus]
   Genes: Sts

162. Steryl-Sulfatase (reversible) (No1)
   H+ [Golgi apparatus] + sulfate [Golgi apparatus] + 3,3-diiodo-L-thyronine [Golgi apparatus] + 4.2867e-05 prot_P50427 [cytosol] => H2O [Golgi apparatus] + 3,3-diiodo-L-thyronine-4-O-sulfate [Golgi apparatus]
   Genes: Sts

163. Steryl-Sulfatase (reversible) (No1)
   H+ [Golgi apparatus] + sulfate [Golgi apparatus] + 3,5-diiodo-L-thyronine [Golgi apparatus] + 4.2867e-05 prot_P50427 [cytosol] => H2O [Golgi apparatus] + 3,5-diiodo-L-thyronine-4-O-sulfate [Golgi apparatus]
   Genes: Sts

164. Steryl-Sulfatase (No1)
   H2O [Golgi apparatus] + 3,5-diiodo-L-thyronine-4-O-sulfate [Golgi apparatus] + 4.2867e-05 prot_P50427 [cytosol] => H+ [Golgi apparatus] + sulfate [Golgi apparatus] + 3,5-diiodo-L-thyronine [Golgi apparatus]
   Genes: Sts

165. Steryl-Sulfatase (reversible) (No1)
   H+ [Golgi apparatus] + sulfate [Golgi apparatus] + 3-monoiodo-L-thyronine [Golgi apparatus] + 4.2867e-05 prot_P50427 [cytosol] => H2O [Golgi apparatus] + 3-monoiodo-L-thyronine-4-O-sulfate [Golgi apparatus]
   Genes: Sts

166. Steryl-Sulfatase (No1)
   H2O [Golgi apparatus] + 3-monoiodo-L-thyronine-4-O-sulfate [Golgi apparatus] + 4.2867e-05 prot_P50427 [cytosol] => H+ [Golgi apparatus] + sulfate [Golgi apparatus] + 3-monoiodo-L-thyronine [Golgi apparatus]
   Genes: Sts

167. Steryl-Sulfatase (No1)
   H2O [endoplasmic reticulum] + 3,3-diiodo-L-thyronine-4-O-sulfate [endoplasmic reticulum] + 4.2867e-05 prot_P50427 [cytosol] => 3,3-diiodo-L-thyronine [endoplasmic reticulum] + H+ [endoplasmic reticulum] + sulfate [endoplasmic reticulum]
   Genes: Sts

168. Steryl-Sulfatase (reversible) (No1)
   3,3-diiodo-L-thyronine [endoplasmic reticulum] + H+ [endoplasmic reticulum] + sulfate [endoplasmic reticulum] + 4.2867e-05 prot_P50427 [cytosol] => H2O [endoplasmic reticulum] + 3,3-diiodo-L-thyronine-4-O-sulfate [endoplasmic reticulum]
   Genes: Sts

169. Steryl-Sulfatase (reversible) (No1)
   3,5-diiodo-L-thyronine [endoplasmic reticulum] + H+ [endoplasmic reticulum] + sulfate [endoplasmic reticulum] + 4.2867e-05 prot_P50427 [cytosol] => H2O [endoplasmic reticulum] + 3,5-diiodo-L-thyronine-4-O-sulfate [endoplasmic reticulum]
   Genes: Sts

170. Steryl-Sulfatase (No1)
   H2O [endoplasmic reticulum] + 3,5-diiodo-L-thyronine-4-O-sulfate [endoplasmic reticulum] + 4.2867e-05 prot_P50427 [cytosol] => 3,5-diiodo-L-thyronine [endoplasmic reticulum] + H+ [endoplasmic reticulum] + sulfate [endoplasmic reticulum]
   Genes: Sts

171. Steryl-Sulfatase (reversible) (No1)
   3-monoiodo-L-thyronine [endoplasmic reticulum] + H+ [endoplasmic reticulum] + sulfate [endoplasmic reticulum] + 4.2867e-05 prot_P50427 [cytosol] => H2O [endoplasmic reticulum] + 3-monoiodo-L-thyronine-4-O-sulfate [endoplasmic reticulum]
   Genes: Sts

172. Steryl-Sulfatase (No1)
   H2O [endoplasmic reticulum] + 3-monoiodo-L-thyronine-4-O-sulfate [endoplasmic reticulum] + 4.2867e-05 prot_P50427 [cytosol] => 3-monoiodo-L-thyronine [endoplasmic reticulum] + H+ [endoplasmic reticulum] + sulfate [endoplasmic reticulum]
   Genes: Sts

173. Gamma-Glutamyltransferase (No1)
   H2O [extracellular] + 5-S-glutathionyl-L-dopa [extracellular] + 2.2222e-07 prot_Q9Z2A9 [cytosol] => glutamate [extracellular] + 5-S-Cysteinylglycine Dopa [extracellular]
   Genes: Ggt5

174. Gamma-Glutamyltransferase (reversible) (No1)
   glutamate [extracellular] + 5-S-Cysteinylglycine Dopa [extracellular] + 2.2222e-07 prot_Q9Z2A9 [cytosol] => H2O [extracellular] + 5-S-glutathionyl-L-dopa [extracellular]
   Genes: Ggt5